Path2Models BMID000000141520: Synthesis and degradation of ketone bodies
Organism: Moraxella catarrhalis (strain RH4)
2 reactions and 3 genes.
The model assigns no subsystems; reactions are grouped by the KEGG pathway of their KEGG reaction, so a group may be only a fragment of its pathway. Arrows are two-way because the pipeline did not curate directions.

reaction | equation | compartment | EC | gene rule | PMID
MNXR3946_i: succinyl-CoA:acetoacetate CoA-transferase | acetoacetate + succinyl-CoA(5-) <=> acetoacetyl-CoA(4-) + succinate(2-) | intracellular | 2.8.3.5 | MCR_0737 or MCR_0738 | -
MNXR341_i: Acetyl-CoA:acetyl-CoA C-acetyltransferase | CoA + acetoacetyl-CoA(4-) <=> 2 acetyl-CoA(4-) | intracellular | 2.3.1.16, 2.3.1.9 | MCR_0459 | -